A KEGG organism pathway
Organism: Geobacillus thermocatenulatus (Prokaryotes > Bacteria > Bacilli > Geobacillus)
Derived from the reference map by orthology, which does not show that the pathway is active here.

Reaction sequence 1
1) Pyruvate => (S)-2-Acetolactate. (S)-2-Acetolactate + CO2 <=> 2 Pyruvate (R00226, EC 2.2.1.6). Catalysed by acetolactate synthase I/II/III large subunit: GT3921_06140, GT3921_09255, GT3921_17340; acetolactate synthase I/III small subunit: GT3921_06145.
2) (S)-2-Acetolactate <=> 3-Hydroxy-3-methyl-2-oxobutanoic acid (R05071, EC 1.1.1.86). Catalysed by ketol-acid reductoisomerase: GT3921_06150.
3) 3-Hydroxy-3-methyl-2-oxobutanoic acid => (R)-2,3-Dihydroxy-3-methylbutanoate. (R)-2,3-Dihydroxy-3-methylbutanoate + NADP+ <=> 3-Hydroxy-3-methyl-2-oxobutanoic acid + NADPH + H+ (R04440, EC 1.1.1.86). Catalysed by ketol-acid reductoisomerase: GT3921_06150.
* Alternative to steps 2-3: (S)-2-Acetolactate => (R)-2,3-Dihydroxy-3-methylbutanoate. (R)-2,3-Dihydroxy-3-methylbutanoate + NADP+ <=> (S)-2-Acetolactate + NADPH + H+ (R04439, EC 1.1.1.86). Catalysed by ketol-acid reductoisomerase: GT3921_06150.
4) (R)-2,3-Dihydroxy-3-methylbutanoate => 3-Methyl-2-oxobutanoic acid. (R)-2,3-Dihydroxy-3-methylbutanoate <=> 3-Methyl-2-oxobutanoic acid + H2O (R04441, EC 4.2.1.9). Catalysed by dihydroxy-acid dehydratase: GT3921_09345, GT3921_09705.
5) 3-Methyl-2-oxobutanoic acid <=> L-Valine. L-Valine + 2-Oxoglutarate <=> 3-Methyl-2-oxobutanoic acid + L-Glutamate (R01214, EC 2.6.1.42). Catalysed by branched-chain amino acid aminotransferase: GT3921_06130.
6) New starting compound: 2-Oxobutanoate => (S)-2-Aceto-2-hydroxybutanoate. Pyruvate + 2-Oxobutanoate <=> (S)-2-Aceto-2-hydroxybutanoate + CO2 (R08648, EC 2.2.1.6). Catalysed by acetolactate synthase I/II/III large subunit: GT3921_06140, GT3921_09255, GT3921_17340; acetolactate synthase I/III small subunit: GT3921_06145.
7) (S)-2-Aceto-2-hydroxybutanoate <=> (R)-3-Hydroxy-3-methyl-2-oxopentanoate (R05069, EC 1.1.1.86). Catalysed by ketol-acid reductoisomerase: GT3921_06150.
8) (R)-3-Hydroxy-3-methyl-2-oxopentanoate => (R)-2,3-Dihydroxy-3-methylpentanoate. (R)-2,3-Dihydroxy-3-methylpentanoate + NADP+ <=> (R)-3-Hydroxy-3-methyl-2-oxopentanoate + NADPH + H+ (R05068, EC 1.1.1.86). Catalysed by ketol-acid reductoisomerase: GT3921_06150.
9) (R)-2,3-Dihydroxy-3-methylpentanoate => (S)-3-Methyl-2-oxopentanoic acid. (R)-2,3-Dihydroxy-3-methylpentanoate <=> (S)-3-Methyl-2-oxopentanoic acid + H2O (R05070, EC 4.2.1.9). Catalysed by dihydroxy-acid dehydratase: GT3921_09345, GT3921_09705.
10) (S)-3-Methyl-2-oxopentanoic acid <=> L-Isoleucine. L-Isoleucine + 2-Oxoglutarate <=> (S)-3-Methyl-2-oxopentanoic acid + L-Glutamate (R02199, EC 2.6.1.42). Catalysed by branched-chain amino acid aminotransferase: GT3921_06130.

Reaction sequence 2
1) Oxaloacetate + Acetyl-CoA => Citrate. Citrate + CoA <=> Acetyl-CoA + H2O + Oxaloacetate (R00351, EC 2.3.3.1, 2.3.3.5). Catalysed by citrate synthase: GT3921_05750.
2) Citrate => Isocitrate. Citrate <=> cis-Aconitate + H2O (R01325, EC 4.2.1.3). Catalysed by aconitate hydratase: GT3921_12785. Then: Isocitrate <=> cis-Aconitate + H2O (R01900, EC 4.2.1.3). Catalysed by aconitate hydratase: GT3921_12785. Alternatively: Citrate <=> Isocitrate (R01324, EC 4.2.1.3). Catalysed by aconitate hydratase: GT3921_12785.
3) Isocitrate => 2-Oxoglutarate. Isocitrate + NADP+ <=> Oxalosuccinate + NADPH + H+ (R01899, EC 1.1.1.42). Catalysed by isocitrate dehydrogenase: GT3921_05755. Then: Oxalosuccinate <=> 2-Oxoglutarate + CO2 (R00268, EC 1.1.1.42). Catalysed by isocitrate dehydrogenase: GT3921_05755. Alternatively: Isocitrate + NADP+ <=> 2-Oxoglutarate + CO2 + NADPH + H+ (R00267, EC 1.1.1.42). Catalysed by isocitrate dehydrogenase: GT3921_05755.

Reaction sequence 3
1) L-Glutamate => N-Acetyl-L-glutamate. Acetyl-CoA + L-Glutamate <=> CoA + N-Acetyl-L-glutamate (R00259, EC 2.3.1.1). Catalysed by amino-acid N-acetyltransferase: GT3921_02370; glutamate N-acetyltransferase / amino-acid N-acetyltransferase: GT3921_15455.
2) N-Acetyl-L-glutamate => N-Acetyl-L-glutamate 5-phosphate. ATP + N-Acetyl-L-glutamate <=> ADP + N-Acetyl-L-glutamate 5-phosphate (R02649, EC 2.7.2.8). Catalysed by acetylglutamate kinase: GT3921_15450.
3) N-Acetyl-L-glutamate 5-phosphate => N-Acetyl-L-glutamate 5-semialdehyde. N-Acetyl-L-glutamate 5-semialdehyde + Orthophosphate + NADP+ <=> N-Acetyl-L-glutamate 5-phosphate + NADPH + H+ (R03443, EC 1.2.1.38). Catalysed by N-acetyl-gamma-glutamyl-phosphate reductase: GT3921_15460.
4) N-Acetyl-L-glutamate 5-semialdehyde => N-Acetylornithine. N-Acetylornithine + 2-Oxoglutarate <=> N-Acetyl-L-glutamate 5-semialdehyde + L-Glutamate (R02283, EC 2.6.1.11). Catalysed by acetylornithine/N-succinyldiaminopimelate aminotransferase: GT3921_15445.
5) N-Acetylornithine => L-Ornithine. N-Acetylornithine + L-Glutamate <=> L-Ornithine + N-Acetyl-L-glutamate (R02282, EC 2.3.1.35). Catalysed by glutamate N-acetyltransferase / amino-acid N-acetyltransferase: GT3921_15455.

Reaction sequence 4
1) 3-Methyl-2-oxobutanoic acid + Acetyl-CoA => alpha-Isopropylmalate. alpha-Isopropylmalate + CoA <=> Acetyl-CoA + 3-Methyl-2-oxobutanoic acid + H2O (R01213, EC 2.3.3.13). Catalysed by 2-isopropylmalate synthase: GT3921_06155.
2) alpha-Isopropylmalate => (2R,3S)-3-Isopropylmalate. alpha-Isopropylmalate <=> 2-Isopropylmaleate + H2O (R03968, EC 4.2.1.33). Catalysed by 3-isopropylmalate/(R)-2-methylmalate dehydratase large subunit: GT3921_06165, GT3921_15815; 3-isopropylmalate/(R)-2-methylmalate dehydratase small subunit: GT3921_06170, GT3921_15810. Then: (2R,3S)-3-Isopropylmalate <=> 2-Isopropylmaleate + H2O (R04001, EC 4.2.1.33). Catalysed by 3-isopropylmalate/(R)-2-methylmalate dehydratase large subunit: GT3921_06165, GT3921_15815; 3-isopropylmalate/(R)-2-methylmalate dehydratase small subunit: GT3921_06170, GT3921_15810.
3) (2R,3S)-3-Isopropylmalate => 4-Methyl-2-oxopentanoate. (2R,3S)-3-Isopropylmalate + NAD+ <=> (2S)-2-Isopropyl-3-oxosuccinate + NADH + H+ (R04426, EC 1.1.1.85). Catalysed by 3-isopropylmalate dehydrogenase: GT3921_06160. Then: 4-Methyl-2-oxopentanoate + CO2 <=> (2S)-2-Isopropyl-3-oxosuccinate (R01652). Non-enzymatic.

Reaction sequence 5 (genes listed for only part of it)
1) Pyruvate => (R)-2-Methylmalate. Reaction R07399. No gene is listed for this step.
2) (R)-2-Methylmalate => 2-Methylmaleate. (R)-2-Methylmalate <=> 2-Methylmaleate + H2O (R03896, EC 4.2.1.35). Catalysed by 3-isopropylmalate/(R)-2-methylmalate dehydratase large subunit: GT3921_06165, GT3921_15815; 3-isopropylmalate/(R)-2-methylmalate dehydratase small subunit: GT3921_06170, GT3921_15810.
3) 2-Methylmaleate => D-erythro-3-Methylmalate. 2-Methylmaleate + H2O <=> D-erythro-3-Methylmalate (R03898, EC 4.2.1.35). Catalysed by 3-isopropylmalate/(R)-2-methylmalate dehydratase large subunit: GT3921_06165, GT3921_15815; 3-isopropylmalate/(R)-2-methylmalate dehydratase small subunit: GT3921_06170, GT3921_15810.
4) D-erythro-3-Methylmalate => 2-Oxobutanoate. 2-Oxobutanoate + CO2 + NADH + H+ <=> D-erythro-3-Methylmalate + NAD+ (R00994, EC 1.1.1.85). Catalysed by 3-isopropylmalate dehydrogenase: GT3921_06160.

Further reactions
* L-Aspartate => 4-Phospho-L-aspartate. ATP + L-Aspartate <=> ADP + 4-Phospho-L-aspartate (R00480, EC 2.7.2.4). Catalysed by aspartate kinase: GT3921_02965, GT3921_13140.
* 4-Phospho-L-aspartate => L-Aspartate 4-semialdehyde. L-Aspartate 4-semialdehyde + Orthophosphate + NADP+ <=> 4-Phospho-L-aspartate + NADPH + H+ (R02291, EC 1.2.1.11). Catalysed by aspartate-semialdehyde dehydrogenase: GT3921_13145.
* Links 2-Oxoglutarate + L-Phenylalanine and L-Glutamate + Phenylpyruvate. L-Phenylalanine + 2-Oxoglutarate <=> Phenylpyruvate + L-Glutamate (R00694, EC 2.6.1.1). Catalysed by aspartate aminotransferase: GT3921_08645.
* Links 2-Oxoglutarate + L-Tyrosine and L-Glutamate + 3-(4-Hydroxyphenyl)pyruvate. L-Tyrosine + 2-Oxoglutarate <=> 3-(4-Hydroxyphenyl)pyruvate + L-Glutamate (R00734, EC 2.6.1.1). Catalysed by aspartate aminotransferase: GT3921_08645.
* 2-Oxoglutarate => Succinyl-CoA. 2 Reduced ferredoxin + Succinyl-CoA + CO2 + 2 H+ <=> 2 Oxidized ferredoxin + 2-Oxoglutarate + CoA (R01197, EC 1.2.7.11, 1.2.7.3). Catalysed by 2-oxoglutarate/2-oxoacid ferredoxin oxidoreductase subunit alpha: GT3921_13010; 2-oxoglutarate/2-oxoacid ferredoxin oxidoreductase subunit beta: GT3921_13005.
* 2-Oxoglutarate => Succinyl-CoA. 2-Oxoglutarate + CoA + NAD+ <=> Succinyl-CoA + CO2 + NADH + H+ (R08549, EC 1.2.1.105). Catalysed by 2-oxoglutarate dehydrogenase E1 component: GT3921_14370; dihydrolipoyl dehydrogenase: GT3921_07580, GT3921_14185; 2-oxoglutarate dehydrogenase E2 component (dihydrolipoamide succinyltransferase): GT3921_14365.
* 2-Oxoadipate => Glutaryl-CoA. 2-Oxoadipate + CoA + NAD+ <=> Glutaryl-CoA + CO2 + NADH + H+ (R01933, EC 1.2.1.-). Catalysed by dihydrolipoyl dehydrogenase: GT3921_07580, GT3921_14185; 2-oxoglutarate dehydrogenase E2 component (dihydrolipoamide succinyltransferase): GT3921_14365.
* Pyruvate => Acetyl-CoA. Pyruvate + CoA + NAD+ <=> Acetyl-CoA + CO2 + NADH + H+ (R00209, EC 1.2.1.104). Catalysed by pyruvate dehydrogenase E1 component subunit alpha: GT3921_02785, GT3921_14200; pyruvate dehydrogenase E1 component subunit beta: GT3921_02790, GT3921_14195; dihydrolipoyl dehydrogenase: GT3921_07580, GT3921_14185; pyruvate dehydrogenase E2 component (dihydrolipoyllysine-residue acetyltransferase): GT3921_02780, GT3921_14190.
* Pyruvate => Acetyl-CoA. 2 Reduced ferredoxin + Acetyl-CoA + CO2 + 2 H+ <=> 2 Oxidized ferredoxin + Pyruvate + CoA (R01196, EC 1.2.7.11). Catalysed by 2-oxoglutarate/2-oxoacid ferredoxin oxidoreductase subunit alpha: GT3921_13010; 2-oxoglutarate/2-oxoacid ferredoxin oxidoreductase subunit beta: GT3921_13005.
* 3-Methyl-2-oxobutanoic acid => 2-Methylpropanoyl-CoA. 3-Methyl-2-oxobutanoic acid + CoA + NAD+ <=> 2-Methylpropanoyl-CoA + CO2 + NADH + H+ (R01210, EC 1.2.1.25). Catalysed by 2-oxoisovalerate dehydrogenase E1 component subunit alpha: GT3921_07585, GT3921_09445; 2-oxoisovalerate dehydrogenase E1 component subunit beta: GT3921_07590, GT3921_09450; dihydrolipoyl dehydrogenase: GT3921_07580, GT3921_14185; 2-oxoisovalerate dehydrogenase E2 component (dihydrolipoyl transacylase): GT3921_07595.
* 2-Oxobutanoate <=> (S)-2-Aminobutanoate. (S)-2-Aminobutanoate + 2-Oxoglutarate <=> 2-Oxobutanoate + L-Glutamate (R10991, EC 2.6.1.42). Catalysed by branched-chain amino acid aminotransferase: GT3921_06130.
* (S)-3-Methyl-2-oxopentanoic acid => (S)-2-Methylbutanoyl-CoA. (S)-3-Methyl-2-oxopentanoic acid + CoA + NAD+ <=> (S)-2-Methylbutanoyl-CoA + CO2 + NADH + H+ (R03171, EC 1.2.1.25). Catalysed by 2-oxoisovalerate dehydrogenase E1 component subunit alpha: GT3921_07585, GT3921_09445; 2-oxoisovalerate dehydrogenase E1 component subunit beta: GT3921_07590, GT3921_09450; dihydrolipoyl dehydrogenase: GT3921_07580, GT3921_14185; 2-oxoisovalerate dehydrogenase E2 component (dihydrolipoyl transacylase): GT3921_07595.
* Oxaloacetate <=> L-Aspartate. L-Aspartate + 2-Oxoglutarate <=> Oxaloacetate + L-Glutamate (R00355, EC 2.6.1.1). Catalysed by aspartate aminotransferase: GT3921_08645.
* alpha-Isopropylmalate => (2R,3S)-3-Isopropylmalate. (2R,3S)-3-Isopropylmalate <=> alpha-Isopropylmalate (R10170, EC 4.2.1.33). Catalysed by 3-isopropylmalate/(R)-2-methylmalate dehydratase large subunit: GT3921_06165, GT3921_15815; 3-isopropylmalate/(R)-2-methylmalate dehydratase small subunit: GT3921_06170, GT3921_15810.
* (2R,3S)-3-Isopropylmalate => 4-Methyl-2-oxopentanoate. (2R,3S)-3-Isopropylmalate + NAD+ <=> 4-Methyl-2-oxopentanoate + CO2 + NADH + H+ (R10052, EC 1.1.1.85). Catalysed by 3-isopropylmalate dehydrogenase: GT3921_06160.
* 4-Methyl-2-oxopentanoate <=> L-Leucine. L-Leucine + 2-Oxoglutarate <=> 4-Methyl-2-oxopentanoate + L-Glutamate (R01090, EC 2.6.1.42). Catalysed by branched-chain amino acid aminotransferase: GT3921_06130.
* 4-Methyl-2-oxopentanoate => 3-Methylbutanoyl-CoA. 4-Methyl-2-oxopentanoate + CoA + NAD+ <=> 3-Methylbutanoyl-CoA + CO2 + NADH + H+ (R01651, EC 1.2.1.25). Catalysed by 2-oxoisovalerate dehydrogenase E1 component subunit alpha: GT3921_07585, GT3921_09445; 2-oxoisovalerate dehydrogenase E1 component subunit beta: GT3921_07590, GT3921_09450; dihydrolipoyl dehydrogenase: GT3921_07580, GT3921_14185; 2-oxoisovalerate dehydrogenase E2 component (dihydrolipoyl transacylase): GT3921_07595.
* 2-(2'-Methylthio)ethylmalic acid <=> 3-(2'-Methylthio)ethylmalic acid (R08620, EC 4.2.1.170). Catalysed by 3-isopropylmalate/(R)-2-methylmalate dehydratase large subunit: GT3921_06165, GT3921_15815.
* Links 2-Oxo-5-methylthiopentanoic acid and Homomethionine. 2-Oxo-5-methylthiopentanoic acid + L-Amino acid <=> Homomethionine + 2-Oxo acid (R08622, EC 2.6.1.-). Catalysed by branched-chain amino acid aminotransferase: GT3921_06130.
* 2-(3'-Methylthio)propylmalic acid <=> 3-(3'-Methylthio)propylmalic acid (R08624, EC 4.2.1.170). Catalysed by 3-isopropylmalate/(R)-2-methylmalate dehydratase large subunit: GT3921_06165, GT3921_15815.
* Links 2-Oxo-6-methylthiohexanoic acid and Dihomomethionine. 2-Oxo-6-methylthiohexanoic acid + L-Amino acid <=> Dihomomethionine + 2-Oxo acid (R08626, EC 2.6.1.-). Catalysed by branched-chain amino acid aminotransferase: GT3921_06130.
* 2-(4'-Methylthio)butylmalic acid <=> 3-(4'-Methylthio)butylmalic acid (R08628, EC 4.2.1.170). Catalysed by 3-isopropylmalate/(R)-2-methylmalate dehydratase large subunit: GT3921_06165, GT3921_15815.
* 2-(5'-Methylthio)pentylmalic acid <=> 3-(5'-Methylthio)pentylmalic acid (R08634, EC 4.2.1.170). Catalysed by 3-isopropylmalate/(R)-2-methylmalate dehydratase large subunit: GT3921_06165, GT3921_15815.
* 2-(6'-Methylthio)hexylmalic acid <=> 3-(6'-Methylthio)hexylmalic acid (R08641, EC 4.2.1.170). Catalysed by 3-isopropylmalate/(R)-2-methylmalate dehydratase large subunit: GT3921_06165, GT3921_15815.
* 2-(7'-Methylthio)heptylmalic acid <=> 3-(7'-Methylthio)heptylmalic acid (R08645, EC 4.2.1.170). Catalysed by 3-isopropylmalate/(R)-2-methylmalate dehydratase large subunit: GT3921_06165, GT3921_15815.

Name of this pathway: 2-Oxocarboxylic acid metabolism - Geobacillus thermocatenulatus
KEGG pathway gtm01210
Class: Pathway map

Modules complete in this genome
* Valine/isoleucine biosynthesis, pyruvate => valine / 2-oxobutanoate => isoleucine (M00019)
* Ornithine biosynthesis, glutamate => ornithine (M00028)
* Citrate cycle, first carbon oxidation, oxaloacetate => 2-oxoglutarate (M00010)
* Citrate cycle, second carbon oxidation, 2-oxoglutarate => oxaloacetate (M00011)
* Leucine biosynthesis, 2-oxoisovalerate => 2-oxoisocaproate (M00432)
* Pyruvate oxidation, pyruvate => acetyl-CoA (M00307)
